AGORA2 Staphylococcus aureus subsp aureus LGA251: Unassigned
Organism: Staphylococcus aureus subsp aureus LGA251
5 reactions and 4 genes.

- ATP + proton + Propionate => Propinol adenylate + Diphosphate in the cytosol. Propanoate:CoA ligase (AMP-forming) irreversible, encoded by SARLGA251_RS08765.
- Propinol adenylate + Coenzyme A <=> AMP + proton + Propanoyl-CoA in the cytosol. Propinol Adenylate:Coa Ligase (AMP-Forming) Ec:6.2.1.17 Ec:6.2.1.1, encoded by SARLGA251_RS08765. MetaNetX MNXR5630.
- ATP + D-glycerate => 3-Phospho-D-glycerate + ADP + proton in the cytosol. ATP:(R)-Glycerate 3-Phosphotransferase Ec:2.7.1.31, encoded by SARLGA251_RS12260 or SARLGA251_RS03670. MetaNetX MNXR2756.
- Isocitrate + Nicotinamide adenine dinucleotide phosphate <=> oxalatosuccinate(3-) + proton + Nicotinamide adenine dinucleotide phosphate - reduced in the cytosol. Isocitrate:NADP+ Oxidoreductase (Decarboxylating) Ec:1.1.1.42, encoded by SARLGA251_RS08555. KEGG R01899; MetaNetX MNXR105340.
- oxalatosuccinate(3-) + proton => 2-Oxoglutarate + Carbon dioxide in the cytosol. Oxalosuccinate:NADP+ Oxidoreductase (Decarboxylating) Ec:1.1.1.42, encoded by SARLGA251_RS08555. KEGG R00268; MetaNetX MNXR105305.

Genes: SARLGA251_RS08555, SARLGA251_RS08765, SARLGA251_RS12260, SARLGA251_RS03670